One subsystem of Scybalousia_sp900543675_corn_gapFilled_adapted (ParkinsonLab/Chicken_microbiome), a genome-scale metabolic model of an organism or community that the file does not name: 32 reactions and 1 gene.
The model file names no subsystems; reactions are grouped by the subsystem or pathway that their identifiers have in BiGG, VMH, KEGG or MetaCyc, so a group may be only a fragment of its pathway.

reaction | equation | compartment | EC | gene rule | PMID
Butyryl-[acyl-carrier protein]:malonyl-CoA C-acyltransferase(decarboxylating, oxoacyl- and enoyl-reducing) | H+ + NADH + But-2-enoyl-[acyl-carrier protein] -> NAD + Butyryl-ACP | cytosol | 2.3.1.85, 2.3.1.86 | k141_481_7961_8797 | -
butyryl-[acyl-carrier protein]:malonyl-[acyl-carrier-protein] C-acyltransferase (decarboxylating) | H+ + Butyryl-ACP + Malonyl-acyl-carrierprotein- -> CO2 + 3-Oxohexanoyl-[acp] + ACP | cytosol | 2.3.1.85, 2.3.1.86 | k141_481_7961_8797 | -
(3R)-3-Hydroxyhexanoyl-[acyl-carrier-protein]:NADP+ oxidoreductase | NADP + D-3-Hydroxyhexanoyl-[acp] <-> H+ + NADPH + 3-Oxohexanoyl-[acp] | cytosol | 2.3.1.85, 2.3.1.86 | k141_481_7961_8797 | -
Dodecanoyl-[acyl-carrier protein]:malonyl-CoA C-acyltransferase(decarboxylating, oxoacyl- and enoyl-reducing) | H+ + NADH + (2E)-Dodecenoyl-[acp] -> NAD + Dodecanoyl-ACP | cytosol | 2.3.1.85, 2.3.1.86 | k141_481_7961_8797 | -
dodecanoyl-[acyl-carrier-protein]:malonyl-[acyl-carrier-protein] C-acyltransferase (decarboxylating) | H+ + Dodecanoyl-ACP + Malonyl-acyl-carrierprotein- -> CO2 + 3-oxotetradecanoyl-acp + ACP | cytosol | 2.3.1.85, 2.3.1.86 | k141_481_7961_8797 | -
(3R)-3-Hydroxytetradecanoyl-[acyl-carrier-protein]:NADP+ oxidoreductase | NADP + HMA <-> H+ + NADPH + 3-oxotetradecanoyl-acp | cytosol | 2.3.1.85, 2.3.1.86 | k141_481_7961_8797 | -
Dodecanoyl-[acyl-carrier-protein] hydrolase | H2O + Dodecanoyl-ACP -> H+ + ACP + ddca | cytosol | 3.1.2.21 | - | -
(3R)-3-Hydroxybutanoyl-[acyl-carrier-protein] hydro-lyase | D-3-Hydroxyhexanoyl-[acp] <-> H2O + (2E)-Hexenoyl-[acp] | cytosol | 2.3.1.85, 2.3.1.86 | k141_481_7961_8797 | -
Hexanoyl-[acyl-carrier protein]:malonyl-CoA C-acyltransferase(decarboxylating, oxoacyl- and enoyl-reducing) | H+ + NADH + (2E)-Hexenoyl-[acp] -> NAD + Hexanoyl-ACP | cytosol | 2.3.1.85, 2.3.1.86 | k141_481_7961_8797 | -
hexanoyl-[acyl-carrier protein]:malonyl-[acyl-carrier-protein] C-acyltransferase (decarboxylating) | H+ + Hexanoyl-ACP + Malonyl-acyl-carrierprotein- -> CO2 + 3-oxooctanoyl-acp + ACP | cytosol | 2.3.1.85, 2.3.1.86 | k141_481_7961_8797 | -
(3R)-3-Hydroxyoctanoyl-[acyl-carrier-protein]:NADP+ oxidoreductase | NADP + (R)-3-Hydroxyoctanoyl-[acyl-carrier protein] <-> H+ + NADPH + 3-oxooctanoyl-acp | cytosol | 2.3.1.85, 2.3.1.86 | k141_481_7961_8797 | -
(3R)-3-Hydroxypalmitoyl-[acyl-carrier-protein] hydro-lyase | R-3-hydroxypalmitoyl-acyl-carrierprotein- <-> H2O + (2E)-Hexadecenoyl-[acp] | cytosol | 2.3.1.85, 2.3.1.86 | k141_481_7961_8797 | -
Hexadecanoyl-[acyl-carrier protein]:malonyl-CoA C-acyltransferase(decarboxylating, oxoacyl- and enoyl-reducing) | H+ + NADH + (2E)-Hexadecenoyl-[acp] -> NAD + hexadecanoyl-acp | cytosol | 2.3.1.85, 2.3.1.86 | k141_481_7961_8797 | -
(3R)-3-Hydroxybutanoyl-[acyl-carrier-protein] hydro-lyase | (R)-3-Hydroxyoctanoyl-[acyl-carrier protein] -> H2O + (2E)-Octenoyl-[acp] | cytosol | 2.3.1.85, 2.3.1.86 | k141_481_7961_8797 | -
Octanoyl-[acyl-carrier protein]:malonyl-CoA C-acyltransferase(decarboxylating, oxoacyl- and enoyl-reducing) | H+ + NADH + (2E)-Octenoyl-[acp] -> NAD + Octanoyl-ACP | cytosol | 2.3.1.85, 2.3.1.86 | k141_481_7961_8797 | -
Octanoyl-[acyl-carrier protein]:malonyl-[acyl-carrier-protein] C-acyltransferase (decarboxylating) | H+ + Octanoyl-ACP + Malonyl-acyl-carrierprotein- -> CO2 + 3-oxodecanoyl-acp + ACP | cytosol | 2.3.1.85, 2.3.1.86 | k141_481_7961_8797 | -
(3R)-3-Hydroxydecanoyl-[acyl-carrier-protein]:NADP+ oxidoreductase | H+ + NADPH + 3-oxodecanoyl-acp -> NADP + (R)-3-Hydroxydecanoyl-[acyl-carrier protein] | cytosol | 2.3.1.85, 2.3.1.86 | k141_481_7961_8797 | -
(3R)-3-Hydroxybutanoyl-[acyl-carrier-protein] hydro-lyase | (R)-3-Hydroxydecanoyl-[acyl-carrier protein] <-> H2O + (2E)-Decenoyl-[acp] | cytosol | 2.3.1.85, 2.3.1.86 | k141_481_7961_8797 | -
Decanoyl-[acyl-carrier protein]:malonyl-CoA C-acyltransferase(decarboxylating, oxoacyl- and enoyl-reducing) | H+ + NADH + (2E)-Decenoyl-[acp] -> NAD + Decanoyl-ACP | cytosol | 2.3.1.85, 2.3.1.86 | k141_481_7961_8797 | -
Decanoyl-[acyl-carrier protein]:malonyl-[acyl-carrier-protein] C-acyltransferase (decarboxylating) | H+ + Decanoyl-ACP + Malonyl-acyl-carrierprotein- -> CO2 + 3-oxododecanoyl-acp + ACP | cytosol | 2.3.1.85, 2.3.1.86 | k141_481_7961_8797 | -
(3R)-3-Hydroxydodecanoyl-[acyl-carrier-protein]:NADP+ oxidoreductase | NADP + D-3-Hydroxydodecanoyl-[acp] <-> H+ + NADPH + 3-oxododecanoyl-acp | cytosol | 2.3.1.85, 2.3.1.86 | k141_481_7961_8797 | -
fatty-acyl-ACP hydrolase | H2O + Decanoyl-ACP -> H+ + ACP + Decanoate | cytosol | 3.1.2.14 | - | -
fatty-acyl-ACP hydrolase | H2O + Octanoyl-ACP -> H+ + ACP + octanoate | cytosol | 3.1.2.14 | - | -
(3R)-3-Hydroxypalmitoyl-[acyl-carrier-protein] hydro-lyase | HMA <-> H2O + (2E)-Tetradecenoyl-[acp] | cytosol | 2.3.1.85, 2.3.1.86 | k141_481_7961_8797 | -
Tetradecanoyl-[acyl-carrier protein]:malonyl-CoA C-acyltransferase(decarboxylating, oxoacyl- and enoyl-reducing) | H+ + NADH + (2E)-Tetradecenoyl-[acp] -> NAD + Myristoyl-ACP | cytosol | 2.3.1.85, 2.3.1.86 | k141_481_7961_8797 | -
Tetradecanoyl-[acyl-carrier protein]:malonyl-[acyl-carrier-protein] C-acyltransferase (decarboxylating) | H+ + Myristoyl-ACP + Malonyl-acyl-carrierprotein- -> CO2 + 3-oxohexadecanoyl-acp + ACP | cytosol | 2.3.1.85, 2.3.1.86 | k141_481_7961_8797 | -
(3R)-3-Hydroxypalmitoyl-[acyl-carrier-protein]:NADP+ oxidoreductase | NADP + R-3-hydroxypalmitoyl-acyl-carrierprotein- <-> H+ + NADPH + 3-oxohexadecanoyl-acp | cytosol | 2.3.1.85, 2.3.1.86 | k141_481_7961_8797 | -
fatty-acyl-ACP hydrolase | H2O + Myristoyl-ACP -> H+ + ACP + Myristic acid | cytosol | 3.1.2.14 | - | -
(3R)-3-Hydroxybutanoyl-[acyl-carrier protein]:NADP+ oxidoreductase | NADP + (R)-3-Hydroxybutanoyl-[acyl-carrier protein] <-> H+ + NADPH + Acetoacetyl-ACP | cytosol | 2.3.1.85, 2.3.1.86 | k141_481_7961_8797 | -
Acyl-[acyl-carrier-protein]:malonyl-[acyl-carrier-protein] C-acyltransferase (decarboxylating) | H+ + Malonyl-acyl-carrierprotein- + Acetyl-ACP -> CO2 + Acetoacetyl-ACP + ACP | cytosol | 2.3.1.85, 2.3.1.86 | k141_481_7961_8797 | -
fatty-acyl-ACP hydrolase | H2O + Octadecanoyl-ACP -> H+ + ACP + ocdca | cytosol | 3.1.2.14 | - | -
RXN-9548 | H2O + Stearoyl-[acyl-carrier protein] -> H+ + ACP + ocdca | cytosol | 3.1.2.14 | - | -

Subsystem: palmitoleate biosynthesis I (from (5Z)-dodec-5-enoate)